A KEGG organism pathway
Organism: Rhodococcus sp. JVH1 (Prokaryotes > Bacteria > Actinomycetota > Rhodococcus)
Projected from a reference pathway through KEGG orthologs, so not all of it need apply to this organism.
Only part of this genome's gene assignments is listed here.

Genes
JVH1_00475: DNA end-binding protein Ku [K10979]

This pathway is Non-homologous end-joining - Rhodococcus sp. JVH1.
KEGG pathway rhoj03450
Class: Genetic Information Processing > Replication and repair
